Lactobacillus_delbrueckii_subsp__bulgaricus_ATCC_11842_SEED_model (Waschina/gapseqEval): Peptidoglycan biosynthesis
Organism: Lactobacillus delbrueckii
7 reactions and 5 genes.
The model file names no subsystems; reactions are grouped by the subsystem or pathway that their identifiers have in BiGG, VMH, KEGG or MetaCyc, so a group may be only a fragment of its pathway.

reaction | equation | compartment | EC | gene rule | PMID
UDP N acetylmuramoyl L alanyl D glutamate L lysine gamma ligase ADP forming | ATP + L-Lysine + UDP-N-acetylmuramoyl-L-alanyl-D-glutamate <-> ADP + Phosphate + H+ + UDP-N-acetylmuramoyl-L-alanyl-D-glutamyl-L-lysine | cytosol_0 | 6.3.2.7 | fig|390333.7.peg.1332 | -
Undecaprenyl-diphosphate phosphohydrolase | H2O + Bactoprenyl diphosphate -> Phosphate + 2 H+ + Undecaprenylphosphate | cytosol_0 | 3.6.1.27 | fig|390333.7.peg.537 | -
UDPMurAcoyl L Ala D gamma Glu L Lys D Ala D Ala undecaprenyl phosphate phospho N acetylmuramoyl pentapeptide transferase | Undecaprenylphosphate + UDPMurAc(oyl-L-Ala-D-gamma-Glu-L-Lys-D-Ala-D-Ala) <-> UMP + MurAc(oyl-L-Ala-D-gamma-Glu-L-Lys-D-Ala-D-Ala)-diphospho- undecaprenol | cytosol_0 | 2.7.8.13 | fig|390333.7.peg.686 | -
UDP N acetylmuramoyl L alanyl gamma D glutamyl meso 2 6 diaminopimeloyl D alanyl D alanine undecaprenyl phosphate phospho N acetylmuramoyl pentapeptide transferase | Undecaprenylphosphate + UDP-N-acetylmuramoyl-L-alanyl-D-glutamyl-6-carboxy-L-lysyl-D-alanyl- D-alanine <-> UMP + Undecaprenyl-diphospho-N-acetylmuramoyl-L-alanyl-D-glutamyl-meso-2-6-diaminopimeloyl-D-alanyl-D-alanine | cytosol_0 | 2.7.8.13 | fig|390333.7.peg.686 | -
UDP N acetyl D glucosamine undecaprenyl diphospho N acetylmuramoyl L alanyl gamma D glutamyl meso 2 6 diaminopimeloyl D alanyl D alanine 4 beta N acetylglucosaminlytransferase | UDP-N-acetylglucosamine + Undecaprenyl-diphospho-N-acetylmuramoyl-L-alanyl-D-glutamyl-meso-2-6-diaminopimeloyl-D-alanyl-D-alanine <-> UDP + Undecaprenyl-diphospho-N-acetylmuramoyl--N-acetylglucosamine-L-ala-D-glu-meso-2-6-diaminopimeloyl-D-ala-D-ala | cytosol_0 | 2.4.1.227 | fig|390333.7.peg.688 | -
UDP N acetyl D glucosamine N acetyl alpha D muramyloyl L Ala gamma D Glu L Lys D Ala D Ala diphosphoundecaprenol 4 beta N acetylglucosaminlytransferase | UDP-N-acetylglucosamine + MurAc(oyl-L-Ala-D-gamma-Glu-L-Lys-D-Ala-D-Ala)-diphospho- undecaprenol <-> UDP + Undecaprenyl-diphospho-N-acetylmuramoyl-(N-acetylglucosamine)-L-alanyl-gamma-D-glutamyl-L-lysyl-D-alanyl-D-alanine | cytosol_0 | 2.4.1.227 | fig|390333.7.peg.688 | -
Undecaprenyl diphospho N acetylmuramoyl N acetylglucosamine L alanyl gamma D glutamyl L lysyl D alanyl D alanine ammonia ligase ADP forming | ATP + NH3 + Undecaprenyl-diphospho-N-acetylmuramoyl-(N-acetylglucosamine)-L-alanyl-gamma-D-glutamyl-L-lysyl-D-alanyl-D-alanine -> ADP + Phosphate + H+ + Undecaprenyl-diphospho-N-acetylmuramoyl-(N-acetylglucosamine)-L-alanyl-D-isoglutaminyl-L-lysyl-D-alanyl-D-alanine | cytosol_0 | 6.3.5.- | fig|390333.7.peg.1324 | -

Genes: fig|390333.7.peg.688, fig|390333.7.peg.686, fig|390333.7.peg.1332, fig|390333.7.peg.1324, fig|390333.7.peg.537